A KEGG organism pathway
Organism: Enterobacter cloacae GGT036 (Prokaryotes > Bacteria > Enterobacteria > Enterobacter)
Derived from the reference map by orthology, which does not show that the pathway is active here.

## Reactions
- 5-Carboxy-2-pentenoyl-CoA => (3S)-3-Hydroxyadipyl-CoA. 5-Carboxy-2-pentenoyl-CoA + H2O <=> (3S)-3-Hydroxyadipyl-CoA (R06942, EC 4.2.1.17). Catalysed by enoyl-CoA hydratase: EC036_20110; 3-hydroxyacyl-CoA dehydrogenase / enoyl-CoA hydratase / 3-hydroxybutyryl-CoA epimerase: EC036_31690; 3-hydroxyacyl-CoA dehydrogenase / enoyl-CoA hydratase / 3-hydroxybutyryl-CoA epimerase / enoyl-CoA isomerase: EC036_42570.
- (3S)-3-Hydroxyadipyl-CoA => 3-Oxoadipyl-CoA. (3S)-3-Hydroxyadipyl-CoA + NAD+ <=> 3-Oxoadipyl-CoA + NADH + H+ (R06941, EC 1.1.1.35). Catalysed by 3-hydroxyacyl-CoA dehydrogenase / enoyl-CoA hydratase / 3-hydroxybutyryl-CoA epimerase: EC036_31690; 3-hydroxyacyl-CoA dehydrogenase / enoyl-CoA hydratase / 3-hydroxybutyryl-CoA epimerase / enoyl-CoA isomerase: EC036_42570.

This pathway is Caprolactam degradation - Enterobacter cloacae GGT036.
KEGG pathway eclg00930
Class: Metabolism > Xenobiotics biodegradation and metabolism
